One subsystem of Lactobacillus salivarius strain KLW007 (Tjmoutinho/Lactobacillus), a genome-scale metabolic model of Ligilactobacillus salivarius: 3 reactions and 2 genes.
The model file names no subsystems; reactions are grouped by the subsystem or pathway that their identifiers have in BiGG, VMH, KEGG or MetaCyc, so a group may be only a fragment of its pathway.

1. 4-hydroxy-5-phenyltetrahydro-1,3-oxazin-2-one:NAD+ oxidoreductase, EC 1.1.1.1
   NAD + 4-Hydroxy-5-phenyltetrahydro-1,3-oxazin-2-one <-> NADH + H+ + 5-Phenyl-1,3-oxazinane-2,4-dione  (cytosol)
   Genes: 1624__SBML_DOTaSBML_DOT__peg_._1042 or 1624__SBML_DOTaSBML_DOT__peg_._1849

2. alcophosphamide:NAD+ oxidoreductase, EC 1.1.1.1
   NADH + H+ + Aldophosphamide <-> NAD + Alcophosphamide  (cytosol)
   Genes: 1624__SBML_DOTaSBML_DOT__peg_._1042 or 1624__SBML_DOTaSBML_DOT__peg_._1849

3. 2-phenyl-1,3-propanediol monocarbamate:NAD+ oxidoreductase, EC 1.1.1.1
   NAD + 2-Phenyl-1,3-propanediol monocarbamate <-> NADH + H+ + 3-Carbamoyl-2-phenylpropionaldehyde  (cytosol)
   Genes: 1624__SBML_DOTaSBML_DOT__peg_._1042 or 1624__SBML_DOTaSBML_DOT__peg_._1849

Genes: 1624__SBML_DOTaSBML_DOT__peg_._1042, 1624__SBML_DOTaSBML_DOT__peg_._1849

Subsystem: Drug metabolism - cytochrome P450